Nitrogen metabolism in [Clostridium] symbiosum
Subsystem of 1512.0 (lanl/friendlyNets), a genome-scale metabolic model of [Clostridium] symbiosum. It holds 3 reactions and 2 genes.
The model file names no subsystems; reactions are grouped by the subsystem or pathway that their identifiers have in BiGG, VMH, KEGG or MetaCyc, so a group may be only a fragment of its pathway.

1. carbonate hydro-lyase (carbon-dioxide-forming), EC 4.2.1.1
   H+ + H2CO3 <-> H2O + CO2  (cytosol)
   Genes: BDF23507.1

2. ammonia:NAD+ oxidoreductase, EC 1.7.1.10, 1.7.99.1
   H2O + NAD + NH3 <-> Hydroxylamine + NADH + 2 H+  (cytosol)
   Genes: BDF25445.1

3. carbamate hydro-lyase, EC 3.5.1.110, 4.2.1.104
   Carbamate + 2 H+ -> CO2 + NH3  (cytosol)

Genes: BDF23507.1, BDF25445.1